Unassigned in Enterococcus raffinosus NBRC 100492
Subsystem of AGORA2 Enterococcus raffinosus NBRC 100492, a genome-scale metabolic model of Enterococcus raffinosus NBRC 100492, version 2.01. It holds 3 reactions and 2 genes.

1. ATP:(R)-Glycerate 3-Phosphotransferase Ec:2.7.1.31
   ATP + D-glycerate -> 3-Phospho-D-glycerate + ADP + proton  (cytosol)
   Genes: ER1_RS09120

2. Isocitrate:NADP+ Oxidoreductase (Decarboxylating) Ec:1.1.1.42
   Isocitrate + Nicotinamide adenine dinucleotide phosphate <-> oxalatosuccinate(3-) + proton + Nicotinamide adenine dinucleotide phosphate - reduced  (cytosol)
   Genes: ER1_RS13280

3. Oxalosuccinate:NADP+ Oxidoreductase (Decarboxylating) Ec:1.1.1.42
   oxalatosuccinate(3-) + proton -> 2-Oxoglutarate + Carbon dioxide  (cytosol)
   Genes: ER1_RS13280